Glycerolipid metabolism in Komagataella pastoris
Subsystem of Pichia pastoris (Schwebus/DTU_Biobuilders_2021), a genome-scale metabolic model of Komagataella pastoris. It holds 12 reactions and 13 genes.

1. Phospholipid:1,2-diacyl-sn-glycerol O-acyltransferase
   1,2-Diacyl-sn-glycerol_C5H6O5R2 + Phospholipids -> Triacylglycerol_C6H5O6R3 + Lysophospholipid_C4H7O7PR2  (cytosol)
   Genes: PAS_chr3_0218 or PAS_chr1-1_0009 or PAS_chr2-1_0878

2. triacylglycerol acylhydrolase
   H2O_H2O + Triacylglycerol_C6H5O6R3 -> 0.1265 (9Z,12Z,15Z)-Octadecatrienoic acid_C18H30O2 + 0.167 Hexadecanoic acid_C16H32O2 + 0.0305 Octadecanoic acid_C18H36O2 + 0.3415 (9Z)-Octadecenoic acid_C18H34O2 + 0.293 (9Z,12Z)-Octadecadienoic acid_C18H32O2 + 1,2-Diacyl-sn-glycerol 3-phosphate + 0.0415 (9Z)-hexadecenoic acid  (cytosol)
   Genes: PAS_chr2-1_0279 or PAS_chr2-1_0794

3. triacylglycerol acylhydrolase
   H2O_H2O + 1,2-Diacyl-sn-glycerol 3-phosphate -> 0.1265 (9Z,12Z,15Z)-Octadecatrienoic acid_C18H30O2 + 0.167 Hexadecanoic acid_C16H32O2 + 0.0305 Octadecanoic acid_C18H36O2 + 0.3415 (9Z)-Octadecenoic acid_C18H34O2 + 0.293 (9Z,12Z)-Octadecadienoic acid_C18H32O2 + 1-Acyl-sn-glycerol 3-phosphate_C4H8O7PR + 0.0415 (9Z)-hexadecenoic acid  (cytosol)
   Genes: PAS_chr2-1_0279 or PAS_chr2-1_0794

4. acyl-CoA:1-acyl-sn-glycerol-3-phosphate 2-O-acyltransferase
   0.167 Palmitoyl-CoA_C37H66N7O17P3S + 0.3415 (9Z)-Octadecenoyl-CoA_C39H68N7O17P3S + 0.293 (9Z,12Z)-Octadecadienoyl-CoA_C39H66N7O17P3S + 0.1265 (9Z,12Z,15Z)-Octadecatrienoyl-CoA_C39H64N7O17P3S + 0.0305 Stearoyl-CoA_C39H70N7O17P3S + 1-Acyl-sn-glycerol 3-phosphate_C4H8O7PR + 0.0415 (9Z)-hexadecenoyl-CoA -> CoA_C21H36N7O16P3S + 1,2-Diacyl-sn-glycerol 3-phosphate_C5H7O8PR2  (cytosol)
   Genes: PAS_chr1-3_0156 or PAS_chr3_0271

5. acyl-CoA:1,2-diacyl-sn-glycerol O-acyltransferase
   0.167 Palmitoyl-CoA_C37H66N7O17P3S + 0.3415 (9Z)-Octadecenoyl-CoA_C39H68N7O17P3S + 0.293 (9Z,12Z)-Octadecadienoyl-CoA_C39H66N7O17P3S + 0.1265 (9Z,12Z,15Z)-Octadecatrienoyl-CoA_C39H64N7O17P3S + 0.0305 Stearoyl-CoA_C39H70N7O17P3S + 1,2-Diacyl-sn-glycerol 3-phosphate_C5H7O8PR2 + 0.0415 (9Z)-hexadecenoyl-CoA -> CoA_C21H36N7O16P3S + Triacylglycerol_C6H5O6R3  (cytosol)
   Genes: PAS_chr2-1_0694 or PAS_chr3_0218

6. triacylglycerol acylhydrolase
   H2O_H2O + 1-Acyl-sn-glycerol 3-phosphate_C4H8O7PR -> 0.1265 (9Z,12Z,15Z)-Octadecatrienoic acid_C18H30O2 + 0.167 Hexadecanoic acid_C16H32O2 + 0.0305 Octadecanoic acid_C18H36O2 + 0.3415 (9Z)-Octadecenoic acid_C18H34O2 + 0.293 (9Z,12Z)-Octadecadienoic acid_C18H32O2 + sn-Glycerol 3-phosphate_C3H9O6P + 0.0415 (9Z)-hexadecenoic acid  (cytosol)
   Genes: PAS_chr2-1_0279 or PAS_chr2-1_0794

7. acyl-CoA:sn-glycerol-3-phosphate 1-O-acyltransferase
   0.167 Palmitoyl-CoA_C37H66N7O17P3S + 0.3415 (9Z)-Octadecenoyl-CoA_C39H68N7O17P3S + 0.293 (9Z,12Z)-Octadecadienoyl-CoA_C39H66N7O17P3S + 0.1265 (9Z,12Z,15Z)-Octadecatrienoyl-CoA_C39H64N7O17P3S + 0.0305 Stearoyl-CoA_C39H70N7O17P3S + sn-Glycerol 3-phosphate_C3H9O6P + 0.0415 (9Z)-hexadecenoyl-CoA -> CoA_C21H36N7O16P3S + 1-Acyl-sn-glycerol 3-phosphate_C4H8O7PR  (cytosol)
   Genes: PAS_chr1-3_0081 or PAS_chr3_0073

8. sn-glycerol-3-phosphate phosphohydrolase
   H2O_H2O + sn-Glycerol 3-phosphate_C3H9O6P -> Orthophosphate_H3PO4 + Glycerol_C3H8O3  (cytosol)
   Genes: PAS_chr2-1_0016

9. Glycerol:NAD+ oxidoreductase
   NAD+_C21H28N7O14P2 + Glycerol_C3H8O3 <-> NADH_C21H29N7O14P2 + H+_H + D-Glyceraldehyde_C3H6O3  (cytosol)

10. Glycerol:NADP+ oxidoreductase
   H+_H + NADPH_C21H30N7O17P3 + D-Glyceraldehyde_C3H6O3 -> NADP+_C21H29N7O17P3 + Glycerol_C3H8O3  (cytosol)

11. ATP:glycerol 3-phosphotransferase
   ATP_C10H16N5O13P3 + Glycerol_C3H8O3 -> ADP_C10H15N5O10P2 + sn-Glycerol 3-phosphate_C3H9O6P  (cytosol)
   Genes: PAS_chr4_0783

12. ATP:glycerone phosphotransferase
   ATP_C10H16N5O13P3 + Glycerone_C3H6O3 -> ADP_C10H15N5O10P2 + Glycerone phosphate_C3H7O6P  (cytosol)
   Genes: PAS_chr3_0841

Genes: PAS_chr1-3_0081, PAS_chr3_0073, PAS_chr3_0218, PAS_chr1-1_0009, PAS_chr2-1_0878, PAS_chr2-1_0694, PAS_chr1-3_0156, PAS_chr3_0271, PAS_chr3_0841, PAS_chr4_0783, PAS_chr2-1_0279, PAS_chr2-1_0794, PAS_chr2-1_0016